463025.4 (emmamglass/ProbioticsAndWomensHealth): Toluene degradation
Organism: Bordetella bronchialis
4 reactions and 4 genes.
The model file names no subsystems; reactions are grouped by the subsystem or pathway that their identifiers have in BiGG, VMH, KEGG or MetaCyc, so a group may be only a fragment of its pathway.
Gene identifiers with a prefix, such as dsu:Dsui_0436, appear to be sequence matches in KEGG and can belong to other species.

1. Dienelactone Hydrolase (rxn16084_c), EC 3.1.1.45
   2-Chloro-5-methyl-cis-dienelactone + H2O ⇌ 2-Chloro-5-methylmaleylacetate + H+  (cytosol)
   Genes: dsu:Dsui_0436 or bbro:BAU06_17305 or bbro:BAU06_21755

2. maleylacetate reductase (rxn16085_c), EC 1.3.1.32
   NADH + 2-Chloro-5-methylmaleylacetate ⇌ 5-Methylmaleylacetate + NAD + Cl-  (cytosol)
   Genes: boh:AKI39_00080

3. maleylacetate reductase (rxn16086_c), EC 1.3.1.32
   NADH + H+ + 5-Methylmaleylacetate ⇌ 2-Methyl-3-oxoadipate + NAD  (cytosol)
   Genes: boh:AKI39_00080

4. Dienelactone Hydrolase (rxn16082_c), EC 3.1.1.45
   3-Chloro-2-methylmaleylacetate + H+ → 3-Chloro-2-methyldienelactone + H2O  (cytosol)
   Genes: dsu:Dsui_0436 or bbro:BAU06_17305 or bbro:BAU06_21755